Cardiolipin Biosynthesis CL(i-12:0/i-17:0/i-22:0/i-16:0) (SMP0052975, PW053883)

Organism: Homo sapiens
Category: Disease

Summary
Cardiolipin (CL) is an important component of the inner mitochondrial membrane where it constitutes about 20% of the total lipid composition. It is essential for the optimal function of numerous enzymes that are involved in mitochondrial energy metabolism. (Wikipedia) Cardiolipin biosynthesis occurs mainly in the mitochondria, but there also exists an alternative synthesis route for CDP-diacylglycerol that takes place in the endoplasmic reticulum. This second route may supplement this pathway. All membrane-localized enzymes are coloured dark green in the image. First, dihydroxyacetone phosphate (or glycerone phosphate) from glycolysis is used by the cytosolic enzyme glycerol-3-phosphate dehydrogenase [NAD(+)] to synthesize sn-glycerol 3-phosphate. Second, the mitochondrial outer membrane enzyme glycerol-3-phosphate acyltransferase esterifies an acyl-group to the sn-1 position of sn-glycerol 3-phosphate to form 1-acyl-sn-glycerol 3-phosphate (lysophosphatidic acid or LPA). Third, the enzyme 1-acyl-sn-glycerol-3-phosphate acyltransferase converts LPA into phosphatidic acid (PA or 1,2-diacyl-sn-glycerol 3-phosphate) by esterifying an acyl-group to the sn-2 position of the glycerol backbone. PA is then transferred to the inner mitochondrial membrane to continue cardiolipin synthesis. Fourth, magnesium-dependent phosphatidate cytidylyltransferase catalyzes the conversion of PA into CDP-diacylglycerol. Fifth, CDP-diacylglycerol--glycerol-3-phosphate 3-phosphatidyltransferase synthesizes phosphatidylglycerophosphate (PGP). Sixth, phosphatidylglycerophosphatase and protein-tyrosine phosphatase dephosphorylates PGP to form phosphatidylglycerol (PG). Last, cardiolipin synthase catalyzes the synthesis of cardiolipin by transferring a phosphatidyl group from a second CDP-diacylglycerol to PG. It requires a divalent metal cation cofactor. Newly synthesized cardiolipins undergo remodeling, a process carried out by the enzyme tafazzin. A mutated tafazzin gene disrupts this post-synthetic remodeling and causes Barth syndrome (BTHS), an X-linked human disease (PMID: 16973164). BTHS patients seem to lack acyl specificity and consequently, many potential cardiolipin species can exist (PMID: 16226238).

Steps
1. NADH + Dihydroxyacetone phosphate + Hydrogen Ion => NAD + Glycerol 3-phosphate; catalyst: Glycerol-3-phosphate dehydrogenase [NAD(+)], cytoplasmic (GPD1)
2. Isododecanoyl-CoA + Glycerol 3-phosphate => Coenzyme A + LPA(i-12:0/0:0); catalyst: Glycerol-3-phosphate acyltransferase 1, mitochondrial (GPAM)
3. LPA(i-12:0/0:0) + Isoheptadecanoyl-CoA => Coenzyme A + PA(i-12:0/i-17:0); catalyst: 1-acyl-sn-glycerol-3-phosphate acyltransferase epsilon (AGPAT5)
4. Cytidine triphosphate + PA(i-12:0/i-17:0) => CDP-DG(i-12:0/i-17:0) + Pyrophosphate; catalyst: Phosphatidate cytidylyltransferase 2 (CDS2); EC 2.7.7.41
5. CDP-DG(i-12:0/i-17:0) + Glycerol 3-phosphate => Cytidine monophosphate + PGP(i-12:0/i-17:0); catalyst: CDP-diacylglycerol--glycerol-3-phosphate 3-phosphatidyltransferase, mitochondrial (PGS1); EC 2.7.8.5
6. PGP(i-12:0/i-17:0) + Water => PG(i-12:0/i-17:0) + Phosphate; catalyst: Phosphatidylglycerophosphatase and protein-tyrosine phosphatase 1 (PTPMT1)
7. CDP-DG(i-22:0/i-16:0) + PG(i-12:0/i-17:0) => Cytidine monophosphate + CL(i-12:0/i-17:0/i-22:0/i-16:0); catalyst: Cardiolipin synthase (CRLS1)

Linked pathways
Glycolysis via Dihydroxyacetone phosphate

Proteins
Phosphatidate cytidylyltransferase 2 (CDS2, O95674); Cardiolipin synthase (CRLS1, Q9UJA2); CDP-diacylglycerol--glycerol-3-phosphate 3-phosphatidyltransferase, mitochondrial (PGS1, Q32NB8); Glycerol-3-phosphate acyltransferase 1, mitochondrial (GPAM, Q9HCL2); Glycerol-3-phosphate dehydrogenase [NAD(+)], cytoplasmic (GPD1, P21695); Phosphatidylglycerophosphatase and protein-tyrosine phosphatase 1 (PTPMT1, Q8WUK0); 1-acyl-sn-glycerol-3-phosphate acyltransferase epsilon (AGPAT5, Q9NUQ2)

Metabolites
CDP-DG(i-12:0/i-17:0); CDP-DG(i-22:0/i-16:0); CL(i-12:0/i-17:0/i-22:0/i-16:0); Coenzyme A; Cytidine monophosphate; Cytidine triphosphate; Dihydroxyacetone phosphate; Glycerol 3-phosphate; Hydrogen Ion; Isododecanoyl-CoA; Isoheptadecanoyl-CoA; LPA(i-12:0/0:0); NAD; NADH; PA(i-12:0/i-17:0); PG(i-12:0/i-17:0); PGP(i-12:0/i-17:0); Phosphate; Pyrophosphate; Water

References
PMID 16678169, PMID 21173190, PMID 22409430, PMID 18238778, PMID 16460752, PMID 24549054, PMID 7772607, PMID 14702039, PMID 17974005